A KEGG organism pathway
Organism: Serratia sp. MYb239 (Prokaryotes > Bacteria > Enterobacteria > Serratia)
Derived from the reference map by orthology, which does not show that the pathway is active here.

Genes
* mutS (CLM71_03830): DNA mismatch repair protein MutS [K03555]
* CLM71_01710: DNA mismatch repair endonuclease MutL [K03572]
* CLM71_18725: DNA mismatch repair endonuclease MutH [K03573]
* CLM71_00860: DNA helicase II [K03657; EC 5.6.2.4]
* CLM71_15775: exodeoxyribonuclease I [K01141; EC 3.1.11.1]
* CLM71_17740: exodeoxyribonuclease VII large subunit [K03601; EC 3.1.11.6]
* CLM71_04840: exodeoxyribonuclease VII small subunit [K03602; EC 3.1.11.6]
* CLM71_13530: exodeoxyribonuclease X [K10857; EC 3.1.11.-]
* CLM71_19020: single-stranded-DNA-specific exonuclease RecJ [K07462; EC 3.1.-.-]
* CLM71_21455: single-stranded DNA-binding protein SSB1 [K03111]
* CLM71_18455: DNA polymerase III subunit alpha [K02337; EC 2.7.7.7]
* CLM71_00010: DNA polymerase III subunit beta [K02338; EC 2.7.7.7]
* CLM71_05155: DNA polymerase III subunit gamma/tau [K02343; EC 2.7.7.7]
* CLM71_05435: DNA polymerase III subunit delta [K02340; EC 2.7.7.7]
* holB (CLM71_09110): DNA polymerase III subunit delta' [K02341; EC 2.7.7.7]
* CLM71_04250: DNA polymerase III subunit epsilon [K02342; EC 2.7.7.7]
* CLM71_16105: DNA polymerase III subunit epsilon [K02342; EC 2.7.7.7]
* CLM71_13520: DNA polymerase III subunit theta [K02345; EC 2.7.7.7]
* CLM71_02325: DNA polymerase III subunit chi [K02339; EC 2.7.7.7]
* CLM71_02910: DNA polymerase III subunit psi [K02344; EC 2.7.7.7]
* CLM71_23320: NAD-dependent DNA ligase LigB [K01972; EC 6.5.1.2]
* ligA (CLM71_17045): DNA ligase (NAD(+)) LigA [K01972; EC 6.5.1.2]
* CLM71_10080: DNA methyltransferase [K06223; EC 2.1.1.72]
* CLM71_14700: adenine methylase [K06223; EC 2.1.1.72]
* CLM71_22235: adenine-specific DNA-methyltransferase [K06223; EC 2.1.1.72]

Name of this pathway: Mismatch repair - Serratia sp. MYb239
KEGG pathway serm03430
Class: Genetic Information Processing > Replication and repair

DNA mismatch repair (MMR) is a highly conserved biological pathway that plays a key role in maintaining genomic stability. MMR corrects DNA mismatches generated during DNA replication, thereby preventing mutations from becoming permanent in dividing cells. MMR also suppresses homologous recombination and was recently shown to play a role in DNA damage signaling. Defects in MMR are associated with genome-wide instability, predisposition to certain types of cancer including HNPCC, resistance to certain chemotherapeutic agents, and abnormalities in meiosis and sterility in mammalian systems. The Escherichia coli MMR pathway has been extensively studied and is well characterized. In E. coli, the mismatch-activated MutS-MutL-ATP complex licenses MutH to incise the nearest unmethylated GATC sequence. UvrD and an exonuclease generate a gap. This gap is filled by pol III and DNA ligase. The GATC sites are then methylated by Dam. Several human MMR proteins have been identified based on their homology to E. coli MMR proteins. These include human homologs of MutS and MutL. Although E. coli MutS and MutL proteins are homodimers, human MutS and MutL homologs are heterodimers. The role of hemimethylated dGATC sites as a signal for strand discrimination is not conserved from E. coli to human. Human MMR is presumed to be nick-directed in vivo, and is thought to discriminate daughter and template strands using a strand-specific nick.
